Transport, periplasmatic in Serratia sp FGI94 (part 1 of 2)
Subsystem of AGORA2 Serratia sp FGI94, a genome-scale metabolic model of Serratia sp FGI94, version 2.01. It holds 360 reactions.

1. 1,5-Diaminopentane diffusion extracellular to periplasm (15DAPtex)
   1,5-Diaminopentane [extracellular space] <=> 1,5-Diaminopentane [periplasm]

2. Lysine/Cadaverine antiporter, periplasmatic (CADVtpp)
   1,5-Diaminopentane [cytosol] + H+ [periplasm] + L-lysine [periplasm] <=> 1,5-Diaminopentane [periplasm] + H+ [cytosol] + L-lysine [cytosol]

3. L-lysine reversible transport via proton symport, periplasmatic (LYSt2rpp)
   H+ [periplasm] + L-lysine [periplasm] <=> H+ [cytosol] + L-lysine [cytosol]

4. L-lysine transport out via proton antiport (cytoplasm to extracellular), periplasmatic (LYSt3pp)
   H+ [periplasm] + L-lysine [cytosol] => H+ [cytosol] + L-lysine [periplasm]

5. L-lysine diffusion extracellular to periplasm (LYS_Ltex)
   L-lysine [extracellular space] <=> L-lysine [periplasm]

6. L-lysine transport via ABC system, periplasmatic (LYSabcpp), EC 3.6.3.21
   ATP [cytosol] + H2O [cytosol] + L-lysine [periplasm] => ADP [cytosol] + H+ [cytosol] + L-lysine [cytosol] + phosphate [cytosol]

7. meso-2,6-Diaminoheptanedioate diffusion extracellular to periplasm (26DAP_Mtex)
   meso-2,6-Diaminoheptanedioate [extracellular space] <=> meso-2,6-Diaminoheptanedioate [periplasm]

8. meso-2,6-Diaminoheptanedioate transport via proton symport, reversible, periplasmatic (26DAPt2rpp)
   meso-2,6-Diaminoheptanedioate [periplasm] + H+ [periplasm] <=> meso-2,6-Diaminoheptanedioate [cytosol] + H+ [cytosol]

9. 2-Dehydro-3-deoxy-D-gluconate diffusion extracellular to periplasm (2DDGLCNtex)
   2-Dehydro-3-deoxy-D-gluconate [extracellular space] <=> 2-Dehydro-3-deoxy-D-gluconate [periplasm]

10. 2-dehydro-3-deoxy-D-gluconate transport via proton symport, reversible, periplasmatic (DDGLCNt2rpp)
   2-Dehydro-3-deoxy-D-gluconate [periplasm] + H+ [periplasm] <=> 2-Dehydro-3-deoxy-D-gluconate [cytosol] + H+ [cytosol]

11. (3,4-dihydroxyphenyl)acetate diffusion extracellular to periplasm (34DHPHAtex)
   (3,4-dihydroxyphenyl)acetate [extracellular space] <=> (3,4-dihydroxyphenyl)acetate [periplasm]

12. (3,4-dihydroxyphenyl)acetate transport in via proton symport reversible, periplasmatic (34DHPHAt2rpp)
   (3,4-dihydroxyphenyl)acetate [periplasm] + H+ [periplasm] <=> (3,4-dihydroxyphenyl)acetate [cytosol] + H+ [cytosol]

13. 3-Hydroxyphenylacetate diffusion extracellular to periplasm (3HPHACtex)
   3-Hydroxyphenylacetate [extracellular space] <=> 3-Hydroxyphenylacetate [periplasm]

14. 3-Hydroxyphenylacetate transport in via proton symport reversible, periplasmatic (33HPHACt2rpp)
   3-Hydroxyphenylacetate [periplasm] + H+ [periplasm] <=> 3-Hydroxyphenylacetate [cytosol] + H+ [cytosol]

15. 4-Aminobutanoate diffusion extracellular to periplasm (4ABUTtex)
   4-Aminobutanoate [extracellular space] <=> 4-Aminobutanoate [periplasm]

16. Transport of 4-Aminobutyrate  via Proton Symport, Reversible, periplasmatic (ABUTt2rpp)
   4-Aminobutanoate [periplasm] + H+ [periplasm] <=> 4-Aminobutanoate [cytosol] + H+ [cytosol]

17. acetaldehyde diffusion extracellular to periplasm (ACALDtex)
   Acetaldehyde [extracellular space] <=> Acetaldehyde [periplasm]

18. Acetaldehyde Reversible Transport, periplasmatic (ACALDtpp)
   Acetaldehyde [periplasm] <=> Acetaldehyde [cytosol]

19. N-acetyl-D-glucosamine diffusion extracellular to periplasm (ACGAMtex)
   N-acetyl-D-glucosamine [extracellular space] <=> N-acetyl-D-glucosamine [periplasm]

20. N-Acetyl-D-glucosamine transport via PEP:Pyr PTS, periplasmatic (ACGAptspp)
   N-acetyl-D-glucosamine [periplasm] + Phosphoenolpyruvate [cytosol] => N-acetyl-D-glucosamine 6-phosphate(2-) [cytosol] + Pyruvate [cytosol]

21. acetate diffusion extracellular to periplasm (ACtex)
   Acetate [extracellular space] <=> Acetate [periplasm]

22. acetate transporter, periplasmatic (ACtrpp)
   Acetate [periplasm] <=> Acetate [cytosol]

23. Adenosine diffusion extracellular to periplasm (ADNtex)
   Adenosine [extracellular space] <=> Adenosine [periplasm]

24. Adenosine Transport Cnt3, periplasmatic (ADNCNT3tcpp)
   Adenosine [periplasm] + H+ [periplasm] <=> Adenosine [cytosol] + H+ [cytosol]

25. Adenosylcobalamin diffusion extracellular to periplasm (ADOCBLtex)
   Adenosylcobalamin [extracellular space] <=> Adenosylcobalamin [periplasm]

26. Adenosylcobalamin transport via ABC system, periplasmatic (ADOCBLabcpp)
   Adenosylcobalamin [periplasm] + ATP [cytosol] + H2O [cytosol] => Adenosylcobalamin [cytosol] + ADP [cytosol] + H+ [cytosol] + phosphate [cytosol]

27. 2-Oxoglutarate diffusion extracellular to periplasm (AKGtex)
   2-Oxoglutarate [extracellular space] <=> 2-Oxoglutarate [periplasm]

28. 2-oxoglutarate reversible transport via symport, periplasmatic (AKGt2rpp)
   2-Oxoglutarate [periplasm] + H+ [periplasm] <=> 2-Oxoglutarate [cytosol] + H+ [cytosol]

29. L-alanyl-L-aspartate diffusion extracellular to periplasm (ALAASPtex)
   L-alanyl-L-aspartate [extracellular space] <=> L-alanyl-L-aspartate [periplasm]

30. L-alanyl-L-aspartate transport via ABC system, periplasmatic (ALAASPabcpp)
   L-alanyl-L-aspartate [periplasm] + ATP [cytosol] + H2O [cytosol] => ADP [cytosol] + L-alanyl-L-aspartate [cytosol] + H+ [cytosol] + phosphate [cytosol]

31. L-alanyl-L-glutamine diffusion extracellular to periplasm (ALAGLNtex)
   L-alanyl-L-glutamine [extracellular space] <=> L-alanyl-L-glutamine [periplasm]

32. L-alanyl-L-glutamine transport via ABC system, periplasmatic (ALAGLNabcpp)
   L-alanyl-L-glutamine [periplasm] + ATP [cytosol] + H2O [cytosol] => ADP [cytosol] + L-alanyl-L-glutamine [cytosol] + H+ [cytosol] + phosphate [cytosol]

33. L-alanyl-L-glutamate diffusion extracellular to periplasm (ALAGLUtex)
   L-alanyl-L-glutamate [extracellular space] <=> L-alanyl-L-glutamate [periplasm]

34. L-alanyl-L-glutamate transport via ABC system, periplasmatic (ALAGLUabcpp)
   L-alanyl-L-glutamate [periplasm] + ATP [cytosol] + H2O [cytosol] => ADP [cytosol] + L-alanyl-L-glutamate [cytosol] + H+ [cytosol] + phosphate [cytosol]

35. L-alanylglycine diffusion extracellular to periplasm (ALAGLYtex)
   L-alanylglycine [extracellular space] <=> L-alanylglycine [periplasm]

36. L-alanylglycine transport via ABC system, periplasmatic (ALAGLYabcpp)
   L-alanylglycine [periplasm] + ATP [cytosol] + H2O [cytosol] => ADP [cytosol] + L-alanylglycine [cytosol] + H+ [cytosol] + phosphate [cytosol]

37. L-alanyl-L-histidine diffusion extracellular to periplasm (ALAHIStex)
   L-alanyl-L-histidine [extracellular space] <=> L-alanyl-L-histidine [periplasm]

38. L-alanyl-L-histidine transport via ABC system, periplasmatic (ALAHISabcpp)
   L-alanyl-L-histidine [periplasm] + ATP [cytosol] + H2O [cytosol] => ADP [cytosol] + L-alanyl-L-histidine [cytosol] + H+ [cytosol] + phosphate [cytosol]

39. L-alanyl-L-leucine diffusion extracellular to periplasm (ALALEUtex)
   L-alanyl-L-leucine [extracellular space] <=> L-alanyl-L-leucine [periplasm]

40. L-alanyl-L-leucine transport via ABC system, periplasmatic (ALALEUabcpp)
   L-alanyl-L-leucine [periplasm] + ATP [cytosol] + H2O [cytosol] => ADP [cytosol] + L-alanyl-L-leucine [cytosol] + H+ [cytosol] + phosphate [cytosol]

41. L-alanyl-L-threonine diffusion extracellular to periplasm (ALATHRtex)
   L-alanyl-L-threonine [extracellular space] <=> L-alanyl-L-threonine [periplasm]

42. L-alanyl-L-threonine transport via ABC system, periplasmatic (ALATHRabcpp)
   L-alanyl-L-threonine [periplasm] + ATP [cytosol] + H2O [cytosol] => ADP [cytosol] + L-alanyl-L-threonine [cytosol] + H+ [cytosol] + phosphate [cytosol]

43. D-alanine diffusion extracellular to periplasm (ALA_Dtex)
   D-alanine [extracellular space] <=> D-alanine [periplasm]

44. D-Alanine Transport via Proton Symport, periplasmatic (DALAt2rpp)
   D-alanine [periplasm] + H+ [periplasm] <=> D-alanine [cytosol] + H+ [cytosol]

45. Allantoin diffusion extracellular to periplasm (ALLTNtex)
   Allantoin [extracellular space] <=> Allantoin [periplasm]

46. Allatoin transport in via proton symport, periplasmatic (ALLTNt2rpp)
   Allantoin [periplasm] + H+ [periplasm] <=> Allantoin [cytosol] + H+ [cytosol]

47. L-arabinose diffusion extracellular to periplasm (ARAB_Ltex)
   L-arabinose [extracellular space] <=> L-arabinose [periplasm]

48. L-arabinose transport via ABC system, periplasmatic (ARBabcpp), EC 3.6.3.17
   L-arabinose [periplasm] + ATP [cytosol] + H2O [cytosol] => ADP [cytosol] + L-arabinose [cytosol] + H+ [cytosol] + phosphate [cytosol]

49. L-arabinose transport via proton symport, periplasmatic (ARBt2rpp)
   L-arabinose [periplasm] + H+ [periplasm] <=> L-arabinose [cytosol] + H+ [cytosol]

50. Arbutin diffusion extracellular to periplasm (ARBTtex)
   Arbutin [extracellular space] <=> Arbutin [periplasm]

51. arbutin transport via PEP:Pyr PTS, periplasmatic (ARBTptspp)
   Arbutin [periplasm] + Phosphoenolpyruvate [cytosol] => Arbutin 6-phosphate [cytosol] + Pyruvate [cytosol]

52. L-arginine diffusion extracellular to periplasm (ARG_Ltex)
   L-arginine [extracellular space] <=> L-arginine [periplasm]

53. L-arginine transport via ABC system, periplasmatic (ARGabcpp), EC 3.6.3.21
   L-arginine [periplasm] + ATP [cytosol] + H2O [cytosol] => ADP [cytosol] + L-arginine [cytosol] + H+ [cytosol] + phosphate [cytosol]

54. Y+Lat2 Utilized Transport, periplasmatic (r1667pp)
   L-arginine [periplasm] + Ornithine [cytosol] <=> L-arginine [cytosol] + Ornithine [periplasm]

55. ornithine transport via ABC system, periplasmatic (ORNabcpp), EC 3.6.3.21
   ATP [cytosol] + H2O [cytosol] + Ornithine [periplasm] => ADP [cytosol] + H+ [cytosol] + Ornithine [cytosol] + phosphate [cytosol]

56. Ornithine diffusion extracellular to periplasm (ORNtex)
   Ornithine [extracellular space] <=> Ornithine [periplasm]

57. arsenite diffusion extracellular to periplasm (ASO3tex)
   arsenite [extracellular space] <=> arsenite [periplasm]

58. arsenite transport via diffusion, periplasmatic (ASO3tpp)
   arsenite [periplasm] <=> arsenite [cytosol]

59. arsenate diffusion extracellular to periplasm (ASO4tex)
   arsenate [extracellular space] <=> arsenate [periplasm]

60. Arsenate transport via permease, periplasmatic (ASO4tpp)
   arsenate [periplasm] <=> arsenate [cytosol]

61. L-aspartate diffusion extracellular to periplasm (ASP_Ltex)
   L-aspartate [extracellular space] <=> L-aspartate [periplasm]

62. L-aspartate transport via ABC system, periplasmatic (ASPabcpp), EC 3.6.3.21
   L-aspartate [periplasm] + ATP [cytosol] + H2O [cytosol] => ADP [cytosol] + L-aspartate [cytosol] + H+ [cytosol] + phosphate [cytosol]

63. Aspartate transport via proton symport (2 H) irreversible, periplasmatic (ASPt2_2ipp)
   L-aspartate [periplasm] + 2 H+ [periplasm] => L-aspartate [cytosol] + 2 H+ [cytosol]

64. L-asparate transport via proton symport (3 H), periplasmatic (ASPt2_3pp)
   L-aspartate [periplasm] + 3 H+ [periplasm] => L-aspartate [cytosol] + 3 H+ [cytosol]

65. L-aspartate transport in via proton symport, periplasmatic (ASPt2pp)
   L-aspartate [periplasm] + H+ [periplasm] => L-aspartate [cytosol] + H+ [cytosol]

66. butanesulfonate diffusion extracellular to periplasm (BUTSO3tex)
   butanesulfonate [extracellular space] <=> butanesulfonate [periplasm]

67. butanesulfonate transport via ABC system, periplasmatic (BUTSO3abcpp)
   ATP [cytosol] + butanesulfonate [periplasm] + H2O [cytosol] => ADP [cytosol] + butanesulfonate [cytosol] + H+ [cytosol] + phosphate [cytosol]

68. Benzamide transport via proton symport, periplasm (BZAMt2rpp)
   Benzamide [periplasm] + H+ [periplasm] <=> Benzamide [cytosol] + H+ [cytosol]

69. beta-glucuronidase reaction product export Benzoate, periplasmatic (BZtepp)
   benzoate [cytosol] => benzoate [periplasm]

70. benzoate diffusion extracellular to periplasm (BZtex)
   benzoate [extracellular space] <=> benzoate [periplasm]

71. calcium(2+) diffusion extracellular to periplasm (CA2tex), EC 3.6.3.8
   calcium(2+) [extracellular space] <=> calcium(2+) [periplasm]

72. Calcium transport via proton antiport, irreversible, periplasmatic (CAt4ipp)
   calcium(2+) [periplasm] + H+ [cytosol] => calcium(2+) [cytosol] + H+ [periplasm]

73. Cob(I)alamin diffusion extracellular to periplasm (CBL1tex)
   Cob(I)alamin [extracellular space] <=> Cob(I)alamin [periplasm]

74. Cob(1)alamin transport via ABC system, periplasmatic (CBL1abcpp), EC 3.6.3.33
   ATP [cytosol] + Cob(I)alamin [periplasm] + H2O [cytosol] => ADP [cytosol] + Cob(I)alamin [cytosol] + H+ [cytosol] + phosphate [cytosol]

75. Cob(II)alamin diffusion extracellular to periplasm (CBL2tex)
   Cob(II)alamin [extracellular space] <=> Cob(II)alamin [periplasm]

76. Cob(II)alamin transport via ABC system, periplasmatic (CBL2abcpp)
   ATP [cytosol] + Cob(II)alamin [periplasm] + H2O [cytosol] => ADP [cytosol] + Cob(II)alamin [cytosol] + H+ [cytosol] + phosphate [cytosol]

77. cadmium transport out via ABC system, periplasmatic (CD2abc1pp)
   ATP [cytosol] + Cadmium [cytosol] + H2O [cytosol] => ADP [cytosol] + Cadmium [periplasm] + H+ [cytosol] + phosphate [cytosol]

78. cadmium transport out via antiport, reversible, periplasmatic (CD2t6rpp)
   Cadmium [cytosol] + H+ [periplasm] + potassium [periplasm] <=> Cadmium [periplasm] + H+ [cytosol] + potassium [cytosol]

79. Cadmium diffusion extracellular to periplasm (CD2tex)
   Cadmium [extracellular space] <=> Cadmium [periplasm]

80. potassium transport via uniport reversible (facilitated diffusion), periplasmatic (Kt1rpp)
   potassium [periplasm] <=> potassium [cytosol]

81. potassium proton antiporter irreversible, periplasmatic (Kt3pp)
   H+ [periplasm] + potassium [cytosol] => H+ [cytosol] + potassium [periplasm]

82. potassium diffusion extracellular to periplasm (Ktex)
   potassium [extracellular space] <=> potassium [periplasm]

83. ZN2t4, periplasmatic (ZN2t4pp)
   H+ [periplasm] + potassium [periplasm] + Zinc [cytosol] <=> H+ [cytosol] + potassium [cytosol] + Zinc [periplasm]

84. Zinc diffusion extracellular to periplasm (ZN2tex)
   Zinc [extracellular space] <=> Zinc [periplasm]

85. zinc transport via ABC system, periplasmatic (ZNabcpp), EC 3.6.3.5
   ATP [cytosol] + H2O [cytosol] + Zinc [periplasm] => ADP [cytosol] + H+ [cytosol] + phosphate [cytosol] + Zinc [cytosol]

86. cellobiose diffusion extracellular to periplasm (CELLBtex)
   cellobiose [extracellular space] <=> cellobiose [periplasm]

87. cellobiose transport via PEPPyr PTS, periplasmatic (CELBptspp)
   cellobiose [periplasm] + Phosphoenolpyruvate [cytosol] => 6-Phospho-beta-D-glucosyl-(1,4)-D-glucose [cytosol] + Pyruvate [cytosol]

88. L-cysteinylglycine diffusion extracellular to periplasm (CGLYtex)
   L-cysteinylglycine [extracellular space] <=> L-cysteinylglycine [periplasm]

89. L-cysteinylglycine transport via ABC system, periplasmatic (CGLYabcpp)
   ATP [cytosol] + L-cysteinylglycine [periplasm] + H2O [cytosol] => ADP [cytosol] + L-cysteinylglycine [cytosol] + H+ [cytosol] + phosphate [cytosol]

90. Choline diffusion extracellular to periplasm (CHOLtex)
   Choline [extracellular space] <=> Choline [periplasm]

91. choline transport via proton symport, reversible, periplasmatic (CHLt2rpp)
   Choline [periplasm] + H+ [periplasm] <=> Choline [cytosol] + H+ [cytosol]

92. Citrate diffusion extracellular to periplasm (CITtex)
   Citrate [extracellular space] <=> Citrate [periplasm]

93. Citrate transport via succinate antiport, periplasmatic (CITt7pp)
   Citrate [periplasm] + Succinate [cytosol] <=> Citrate [cytosol] + Succinate [periplasm]

94. succinate transport via proton symport (2 H), periplasmatic (SUCCt2_2pp)
   2 H+ [periplasm] + Succinate [periplasm] => 2 H+ [cytosol] + Succinate [cytosol]

95. succinate transport via proton symport, periplasmatic (SUCCt2rpp)
   H+ [periplasm] + Succinate [periplasm] <=> H+ [cytosol] + Succinate [cytosol]

96. Succintate transport via proton symport (3 H), periplasmatic (SUCCt2_3pp)
   3 H+ [periplasm] + Succinate [periplasm] => 3 H+ [cytosol] + Succinate [cytosol]

97. Succinate diffusion extracellular to periplasm (SUCCtex)
   Succinate [extracellular space] <=> Succinate [periplasm]

98. iron (III) dicitrate transport via ABC system, periplasmatic (FEDCabcpp)
   ATP [cytosol] + 2 Citrate [periplasm] + Fe3+ [periplasm] + H2O [cytosol] => ADP [cytosol] + 2 Citrate [cytosol] + Fe3+ [cytosol] + H+ [cytosol] + phosphate [cytosol]

99. Chloride diffusion extracellular to periplasm (CLtex)
   Chloride [extracellular space] <=> Chloride [periplasm]

100. Major Facilitator(MFS) TCDB:2.A.1.14.6, periplasmatic (r2137pp)
   Chloride [periplasm] <=> Chloride [cytosol]

101. carbon dioxide diffusion extracellular to periplasm (CO2tex)
   CO2 [extracellular space] <=> CO2 [periplasm]

102. CO2 Transporter via Diffusion, periplasmatic (CO2tpp)
   CO2 [periplasm] <=> CO2 [cytosol]

103. Co2+ diffusion extracellular to periplasm (COBALT2tex)
   Co2+ [extracellular space] <=> Co2+ [periplasm]

104. cobalt transport in/out via permease (no H+), periplasmatic (COBALTt5pp)
   Co2+ [cytosol] <=> Co2+ [periplasm]

105. cytosine diffusion extracellular to periplasm (CSNtex)
   cytosine [extracellular space] <=> cytosine [periplasm]

106. cytosine transport in via proton symport, periplasmatic (CSNt2pp)
   cytosine [periplasm] + H+ [periplasm] => cytosine [cytosol] + H+ [cytosol]

107. Cu2+ diffusion extracellular to periplasm (CU2tex)
   Cu2+ [extracellular space] <=> Cu2+ [periplasm]

108. Copper transport via ABC system, periplasmatic (Cuabcpp)
   ATP [cytosol] + Cu2+ [periplasm] + H2O [cytosol] => ADP [cytosol] + Cu2+ [cytosol] + H+ [cytosol] + phosphate [cytosol]

109. Copper export via ATPase, periplasmatic (Cut1pp)
   ATP [cytosol] + Cu2+ [cytosol] + H2O [cytosol] => ADP [cytosol] + Cu2+ [periplasm] + H+ [cytosol] + phosphate [cytosol]

110. Cyanate diffusion extracellular to periplasm (CYNTtex)
   Cyanate [extracellular space] <=> Cyanate [periplasm]

111. Cyanate transport via proton symport, periplasmatic (CYNTt2pp)
   Cyanate [periplasm] + H+ [periplasm] => Cyanate [cytosol] + H+ [cytosol]

112. Cytidine diffusion extracellular to periplasm (CYTDtex)
   Cytidine [extracellular space] <=> Cytidine [periplasm]

113. Cytidine Transport in via Proton Symport, Reversible, periplasmatic (CYTDt2rpp)
   Cytidine [periplasm] + H+ [periplasm] <=> Cytidine [cytosol] + H+ [cytosol]

114. 2-deoxyadenosine diffusion extracellular to periplasm (DAD_2tex)
   2-deoxyadenosine [extracellular space] <=> 2-deoxyadenosine [periplasm]

115. deoxyadenosine transport in via proton symport reversible, periplasmatic (DADNt2rpp)
   2-deoxyadenosine [periplasm] + H+ [periplasm] <=> 2-deoxyadenosine [cytosol] + H+ [cytosol]

116. Deoxycytidine diffusion extracellular to periplasm (DCYTtex)
   Deoxycytidine [extracellular space] <=> Deoxycytidine [periplasm]

117. deoxycytidine transport in via proton symport reversible, periplasmatic (DCYTt2rpp)
   Deoxycytidine [periplasm] + H+ [periplasm] <=> Deoxycytidine [cytosol] + H+ [cytosol]

118. Deoxyguanosine diffusion extracellular to periplasm (DGSNtex)
   Deoxyguanosine [extracellular space] <=> Deoxyguanosine [periplasm]

119. deoxyguanosine transport in via proton symport, periplasmatic (DGSNt2pp)
   Deoxyguanosine [periplasm] + H+ [periplasm] => Deoxyguanosine [cytosol] + H+ [cytosol]

120. Deoxyinosine diffusion extracellular to periplasm (DINtex)
   Deoxyinosine [extracellular space] <=> Deoxyinosine [periplasm]

121. deoxyinosine transport in via proton symport, periplasmatic (DINSt2pp)
   Deoxyinosine [periplasm] + H+ [periplasm] => Deoxyinosine [cytosol] + H+ [cytosol]

122. 2-deoxy-D-ribose diffusion extracellular to periplasm (DRIBtex)
   2-deoxy-D-ribose [extracellular space] <=> 2-deoxy-D-ribose [periplasm]

123. Deoxyribose transport via ABC system, periplasmatic (DRIBabcpp)
   ATP [cytosol] + 2-deoxy-D-ribose [periplasm] + H2O [cytosol] => ADP [cytosol] + 2-deoxy-D-ribose [cytosol] + H+ [cytosol] + phosphate [cytosol]

124. Deoxyuridine diffusion extracellular to periplasm (DURItex)
   Deoxyuridine [extracellular space] <=> Deoxyuridine [periplasm]

125. deoxyuridine transport in via proton symport, periplasmatic (DURIt2pp)
   Deoxyuridine [periplasm] + H+ [periplasm] => Deoxyuridine [cytosol] + H+ [cytosol]

126. etha[c] diffusion extracellular to periplasm (ETHAtex)
   Ethanolamine [extracellular space] <=> Ethanolamine [periplasm]

127. Ethanolamine transport in via proton symport, periplasmatic (ETHAt2pp)
   Ethanolamine [periplasm] + H+ [periplasm] => Ethanolamine [cytosol] + H+ [cytosol]

128. ethanesulfonate diffusion extracellular to periplasm (ETHSO3tex)
   ethanesulfonate [extracellular space] <=> ethanesulfonate [periplasm]

129. ethanesulfonate transport via ABC system, periplasmatic (ETHSO3abcpp)
   ATP [cytosol] + ethanesulfonate [periplasm] + H2O [cytosol] => ADP [cytosol] + ethanesulfonate [cytosol] + H+ [cytosol] + phosphate [cytosol]

130. ethanol diffusion extracellular to periplasm (ETOHtex)
   Ethanol [extracellular space] <=> Ethanol [periplasm]

131. ethanol reversible transport via proton symport, periplasmatic (ETOHt2rpp)
   Ethanol [periplasm] + H+ [periplasm] <=> Ethanol [cytosol] + H+ [cytosol]

132. Fe2+ diffusion extracellular to periplasm (FE2tex)
   Fe2+ [extracellular space] <=> Fe2+ [periplasm]

133. iron (II) transport via ABC system, periplasmatic (FE2abcpp)
   ATP [cytosol] + Fe2+ [periplasm] + H2O [cytosol] => ADP [cytosol] + Fe2+ [cytosol] + H+ [cytosol] + phosphate [cytosol]

134. Fe3+ diffusion extracellular to periplasm (FE3tex)
   Fe3+ [extracellular space] <=> Fe3+ [periplasm]

135. iron (III) transport via ABC system, periplasmatic (FE3abcpp), EC 3.6.3.30
   ATP [cytosol] + Fe3+ [periplasm] + H2O [cytosol] => ADP [cytosol] + Fe3+ [cytosol] + H+ [cytosol] + phosphate [cytosol]

136. Ferrichrome diffusion extracellular to periplasm (FECRMtex)
   Ferrichrome [extracellular space] <=> Ferrichrome [periplasm]

137. Ferrichrome transport via ABC module, periplasmatic (FECRMabcpp), EC 3.6.3.34
   ATP [cytosol] + Ferrichrome [periplasm] + H2O [cytosol] => ADP [cytosol] + Ferrichrome [cytosol] + H+ [cytosol] + phosphate [cytosol]

138. Formate diffusion extracellular to periplasm (FORtex)
   Formate [extracellular space] <=> Formate [periplasm]

139. formate transport in via proton symport, periplasmatic (FORt2rpp)
   Formate [periplasm] + H+ [periplasm] <=> Formate [cytosol] + H+ [cytosol]

140. D-Fructose diffusion extracellular to periplasm (FRUtex)
   D-Fructose [extracellular space] <=> D-Fructose [periplasm]

141. D-fructose transport via PEP:Pyr PTS, periplasmatic (FRUptspp)
   D-Fructose [periplasm] + Phosphoenolpyruvate [cytosol] => D-Fructose 1-phosphate [cytosol] + Pyruvate [cytosol]

142. Fumarate diffusion extracellular to periplasm (FUMtex)
   Fumarate [extracellular space] <=> Fumarate [periplasm]

143. Fumarate transport via proton symport (2 H), periplasmatic (FUMt2_2pp)
   Fumarate [periplasm] + 2 H+ [periplasm] => Fumarate [cytosol] + 2 H+ [cytosol]

144. Fumarate transport via diffusion, periplasmatic (FUMtpp)
   Fumarate [cytosol] <=> Fumarate [periplasm]

145. D-Galactonate diffusion extracellular to periplasm (GALCTN_Dtex)
   D-Galactonate [extracellular space] <=> D-Galactonate [periplasm]

146. D-galactonate transport via proton symport, reversible, periplasmatic (GALCTNt2rpp)
   D-Galactonate [periplasm] + H+ [periplasm] <=> D-Galactonate [cytosol] + H+ [cytosol]

147. D-Galactarate diffusion extracellular to periplasm (GALCT_Dtex)
   D-Galactarate [extracellular space] <=> D-Galactarate [periplasm]

148. galactarate transport in via proton symport, periplasmatic (GALACtpp)
   D-Galactarate [periplasm] + H+ [periplasm] <=> D-Galactarate [cytosol] + H+ [cytosol]

149. galactitol diffusion extracellular to periplasm (GALTtex)
   galactitol [extracellular space] <=> galactitol [periplasm]

150. Galactitol transport via PEP:Pyr PTS, periplasmatic (GALTptspp)
   galactitol [periplasm] + Phosphoenolpyruvate [cytosol] => Galactitol 1-phosphate [cytosol] + Pyruvate [cytosol]

151. galacturonate transport in via proton symport, periplasmatic (GALURt2rpp)
   D-Galacturonate [cytosol] + H+ [cytosol] <=> D-Galacturonate [periplasm] + H+ [periplasm]

152. D-Galacturonate diffusion extracellular to periplasm (GALURtex)
   D-Galacturonate [extracellular space] <=> D-Galacturonate [periplasm]

153. D-Galactose diffusion extracellular to periplasm (GALtex)
   D-Galactose [extracellular space] <=> D-Galactose [periplasm]

154. D-Galactose Transport via Proton Symport, periplasmatic (GALt2_2pp)
   D-Galactose [periplasm] + 2 H+ [periplasm] <=> D-Galactose [cytosol] + 2 H+ [cytosol]

155. D-Glucosamine diffusion extracellular to periplasm (GAMtex)
   D-Glucosamine [extracellular space] <=> D-Glucosamine [periplasm]

156. D-glucosamine transport via PEP:Pyr PTS, periplasmatic (GAMptspp)
   D-Glucosamine [periplasm] + Phosphoenolpyruvate [cytosol] => D-Glucosamine 6-phosphate [cytosol] + Pyruvate [cytosol]

157. glycolaldehyde diffusion extracellular to periplasm (GCALDtex)
   glycolaldehyde [extracellular space] <=> glycolaldehyde [periplasm]

158. Glycoaldehydye reversible transport, periplasmatic (GCALDtpp)
   glycolaldehyde [periplasm] <=> glycolaldehyde [cytosol]

159. D-gluconate diffusion extracellular to periplasm (GLCNtex)
   D-gluconate [extracellular space] <=> D-gluconate [periplasm]

160. D-glucarate(2-) diffusion extracellular to periplasm (GLCRtex)
   D-glucarate(2-) [extracellular space] <=> D-glucarate(2-) [periplasm]

161. glucarate transport in via proton symport, periplasmatic (GLCRt2pp)
   D-glucarate(2-) [periplasm] + H+ [periplasm] <=> D-glucarate(2-) [cytosol] + H+ [cytosol]

162. D-glucuronate diffusion extracellular to periplasm (GLCURtex)
   D-glucuronate [extracellular space] <=> D-glucuronate [periplasm]

163. glucuronate transport in via proton symport, periplasmatic (GLCURt2rpp)
   D-glucuronate [periplasm] + H+ [periplasm] <=> D-glucuronate [cytosol] + H+ [cytosol]

164. D-glucose diffusion extracellular to periplasm (GLC_Dtex)
   D-glucose [extracellular space] <=> D-glucose [periplasm]

165. D-glucose transport via PEP:Pyr PTS, periplasmatic (GLCptspp)
   D-glucose [periplasm] + Phosphoenolpyruvate [cytosol] => D-Glucose 6-phosphate [cytosol] + Pyruvate [cytosol]

166. L-glutamine diffusion extracellular to periplasm (GLN_Ltex)
   L-glutamine [extracellular space] <=> L-glutamine [periplasm]

167. L-glutamine transport via ABC system, periplasmatic (GLNabcpp), EC 3.6.3.21
   ATP [cytosol] + L-glutamine [periplasm] + H2O [cytosol] => ADP [cytosol] + L-glutamine [cytosol] + H+ [cytosol] + phosphate [cytosol]

168. L-glutamate diffusion extracellular to periplasm (GLU_Ltex)
   L-glutamate [extracellular space] <=> L-glutamate [periplasm]

169. L-glutamate transport via ABC system, periplasmatic (GLUabcpp), EC 3.6.3.21
   ATP [cytosol] + L-glutamate [periplasm] + H2O [cytosol] => ADP [cytosol] + L-glutamate [cytosol] + H+ [cytosol] + phosphate [cytosol]

170. L-glutamate transport via proton symport, reversible, periplasmatic (GLUt2rpp)
   L-glutamate [periplasm] + H+ [periplasm] <=> L-glutamate [cytosol] + H+ [cytosol]

171. Major Facilitator (Mfs) Tcdb:2.A.18.6.3, periplasmatic (r1144pp)
   L-glutamate [periplasm] + Sodium [periplasm] => L-glutamate [cytosol] + Sodium [cytosol]

172. Glycyl-L-asparagine diffusion extracellular to periplasm (GLYASNtex)
   Glycyl-L-asparagine [extracellular space] <=> Glycyl-L-asparagine [periplasm]

173. Glycyl-L-asparagine transport via ABC system, periplasmatic (GLYASNabcpp)
   ATP [cytosol] + Glycyl-L-asparagine [periplasm] + H2O [cytosol] => ADP [cytosol] + Glycyl-L-asparagine [cytosol] + H+ [cytosol] + phosphate [cytosol]

174. Glycyl-L-aspartate diffusion extracellular to periplasm (GLYASPtex)
   Glycyl-L-aspartate [extracellular space] <=> Glycyl-L-aspartate [periplasm]

175. Glycyl-L-aspartate transport via ABC system, periplasmatic (GLYASPabcpp)
   ATP [cytosol] + Glycyl-L-aspartate [periplasm] + H2O [cytosol] => ADP [cytosol] + Glycyl-L-aspartate [cytosol] + H+ [cytosol] + phosphate [cytosol]

176. glycine betaine diffusion extracellular to periplasm (GLYBtex)
   glycine betaine [extracellular space] <=> glycine betaine [periplasm]

177. Glycine betaine transport via ABC system, periplasmatic (GLYBabcpp)
   ATP [cytosol] + glycine betaine [periplasm] + H2O [cytosol] => ADP [cytosol] + glycine betaine [cytosol] + H+ [cytosol] + phosphate [cytosol]

178. Glycerol 3-phosphate diffusion extracellular to periplasm (GLYC3Ptex)
   Glycerol 3-phosphate [extracellular space] <=> Glycerol 3-phosphate [periplasm]

179. glycerol-3-phosphate transport in via proton symport irreversible, periplasmatic (GLYC3Ptipp)
   Glycerol 3-phosphate [periplasm] + H+ [periplasm] => Glycerol 3-phosphate [cytosol] + H+ [cytosol]